One subsystem of AGORA2 Streptococcus australis ERR2221360, a genome-scale metabolic model of Streptococcus australis ERR2221360, version 2.01: 3 reactions and 2 genes.

1. 6, 7-Dihydropteridine Reductase, EC 1.5.1.34
   6,7-dihydrobiopterin + H+ + NADH → NAD+ + 5,6,7,8-tetrahydrobiopterin  (cytosol)
   Genes: ERR2221360.contigs.RAST.CDS.1683

2. GTP Cyclohydrolase I, EC 3.5.4.16
   GTP + H2O → 7,8-dihydroneopterin 3-triphosphate(4-) + Formate + H+  (cytosol)
   Genes: ERR2221360.contigs.RAST.CDS.222

3. NADPH:6, 7-Dihydropteridine Oxidoreductase Ec:1.5.1.34
   6,7-dihydrobiopterin + H+ + NADPH → NADP+ + 5,6,7,8-tetrahydrobiopterin  (cytosol)
   Genes: ERR2221360.contigs.RAST.CDS.1683

Subsystem: Tetrahydrobiopterin metabolism